One subsystem of galanaerobicNO3 (SBRG/MetPath), a genome-scale metabolic model of Escherichia coli str. K-12 substr. MG1655: 10 reactions and 9 genes.

reaction | equation | compartment | EC | gene rule | PMID
Phosphoribosylpyrophosphate synthetase | ATP + Alpha-D-Ribose 5-phosphate ⇌ AMP + H+ + 5-Phospho-alpha-D-ribose 1-diphosphate | cytosol | 2.7.6.1 | prs | -
ATP phosphoribosyltransferase | ATP + 5-Phospho-alpha-D-ribose 1-diphosphate → Diphosphate + 1-(5-Phosphoribosyl)-ATP | cytosol | 2.4.2.17 | hisG | -
Phosphoribosyl-ATP pyrophosphatase | H2O + 1-(5-Phosphoribosyl)-ATP → H+ + Diphosphate + 1-(5-Phosphoribosyl)-AMP | cytosol | 3.6.1.31 | hisI | -
Phosphoribosyl-AMP cyclohydrolase | H2O + 1-(5-Phosphoribosyl)-AMP → 1-(5-Phosphoribosyl)-5-[(5-phosphoribosylamino)methylideneamino]imidazole-4-carboxamide | cytosol | 3.5.4.19 | hisI | -
1-(5-phosphoribosyl)-5-[(5-phosphoribosylamino)methylideneamino)imidazole-4-carboxamide isomerase | 1-(5-Phosphoribosyl)-5-[(5-phosphoribosylamino)methylideneamino]imidazole-4-carboxamide ⇌ 5-[(5-phospho-1-deoxyribulos-1-ylamino)methylideneamino]-1-(5-phosphoribosyl)imidazole-4-carboxamide | cytosol | 5.3.1.16 | hisA | -
Imidazole-glycerol-3-phosphate synthase | L-Glutamine + 5-[(5-phospho-1-deoxyribulos-1-ylamino)methylideneamino]-1-(5-phosphoribosyl)imidazole-4-carboxamide → 5-Amino-1-(5-Phospho-D-ribosyl)imidazole-4-carboxamide + D-erythro-1-(Imidazol-4-yl)glycerol 3-phosphate + L-Glutamate + H+ | cytosol | 2.4.2.-, 4.1.3.-, 4.3.2. | hisH and hisF | -
Imidazoleglycerol-phosphate dehydratase | D-erythro-1-(Imidazol-4-yl)glycerol 3-phosphate → H2O + 3-(Imidazol-4-yl)-2-oxopropyl phosphate | cytosol | 4.2.1.19 | hisB | -
Histidinol-phosphate transaminase | L-Glutamate + 3-(Imidazol-4-yl)-2-oxopropyl phosphate → 2-Oxoglutarate + L-Histidinol phosphate | cytosol | 2.6.1.9 | hisC | -
Histidinol-phosphatase | H2O + L-Histidinol phosphate → L-Histidinol + Phosphate | cytosol | 3.1.3.15 | hisB | -
Histidinol dehydrogenase | H2O + L-Histidinol + 2 NAD+ → 3 H+ + L-Histidine + 2 NADH | cytosol | 1.1.1.23 | hisD | -

Subsystem: Histidine Metabolism